One subsystem of Gut microbiome atlas model msp_0145, a genome-scale metabolic model of Parasutterella excrementihominis (metagenomic species pangenome msp_0145): 3 reactions.
The model file names no subsystems; reactions are grouped by the subsystem or pathway that their identifiers have in BiGG, VMH, KEGG or MetaCyc, so a group may be only a fragment of its pathway.

1. Aldehyde:NAD+ oxidoreductase, EC 1.2.1.3
   H2O + NAD + Perillaldehyde -> NADH + 2 H+ + Perillic acid  (cytosol)

2. cis-2-Methyl-5-isopropylhexa-2,5-dienoyl-CoA hydro-lyase, EC 4.2.1.17
   H2O + cis-2-Methyl-5-isopropylhexa-2,5-dienoyl-CoA <-> 3-Hydroxy-2,6-dimethyl-5-methylene-heptanoyl-CoA  (cytosol)

3. trans-2-Methyl-5-isopropylhexa-2,5-dienoyl-CoA hydro-lyase, EC 4.2.1.17
   H2O + trans-2-Methyl-5-isopropylhexa-2,5-dienoyl-CoA <-> 3-Hydroxy-2,6-dimethyl-5-methylene-heptanoyl-CoA  (cytosol)

Subsystem: Limonene and pinene degradation